Thiamin biosynthesis in Ralstonia pseudosolanacearum GMI1000
Subsystem of Ralstonia_solanacearum_GMI1000_SEED_model (yw595/SEED), a genome-scale metabolic model of Ralstonia pseudosolanacearum GMI1000. It holds 6 reactions and 5 genes.

1. glycine oxidase, EC 1.4.3.19
   Glycine => 3 H+ + Iminoglycine  (cytosol)
   Genes: peg.112

2. 4-amino-5-hydroxymethyl-2-methylpyrimidine synthetase
   H2O + AIR <=> 0.5 O2 + Phosphate + 2 H+ + Glycolaldehyde + Toxopyrimidine  (cytosol)
   Genes: peg.113

3. ATP:4-amino-5-hydroxymethyl-2-methylpyrimidine 5-phosphotransferase, EC 2.7.1.49
   ATP + Toxopyrimidine <=> ADP + 4-Amino-5-phosphomethyl-2-methylpyrimidine  (cytosol)
   Genes: peg.100

4. ATP:4-amino-2-methyl-5-phosphomethylpyrimidine phosphotransferase, EC 2.7.4.7
   ATP + 4-Amino-5-phosphomethyl-2-methylpyrimidine <=> ADP + 4-Amino-2-methyl-5-diphosphomethylpyrimidine  (cytosol)
   Genes: peg.100

5. 2-Methyl-4-amino-5-hydroxymethylpyrimidine-diphosphate:4-methyl-5-, EC 2.5.1.3
   H+ + 4-Methyl-5--2-phosphoethyl-thiazole + 4-Amino-2-methyl-5-diphosphomethylpyrimidine <=> PPi + Thiamine phosphate  (cytosol)
   Genes: peg.108

6. ATP:thiamin-phosphate phosphotransferase, EC 2.7.4.16
   ATP + Thiamine phosphate <=> ADP + TPP  (cytosol)
   Genes: peg.2768

Genes: peg.112, peg.113, peg.100, peg.2768, peg.108